Arginine and proline metabolism in Chlamydia trachomatis serovar G (strain G/9301)
Subsystem of Path2Models BMID000000142752, a genome-scale metabolic model of Chlamydia trachomatis serovar G (strain G/9301). It holds 1 reaction and 1 gene.
The model assigns no subsystems; reactions are grouped by the KEGG pathway of their KEGG reaction, so a group may be only a fragment of its pathway. Arrows are two-way because the pipeline did not curate directions.

- H(+) + L-argininium(1+) ⇌ CO(2) + agmatinium(2+) in the intracellular. L-arginine carboxy-lyase (agmatine-forming) (EC 4.1.1.19), encoded by MetaCyc_GJU4_394_MONOMER.